Nitrogen metabolism in Escherichia coli 2854350
Subsystem of AGORA2 Escherichia coli 2854350, a genome-scale metabolic model of Escherichia coli 2854350, version 2.01. It holds 7 reactions and 6 genes.

reaction | equation | compartment | EC | gene rule | PMID
carbamate hydro-lyase | Cyanate + H2O => Carbamate | cytosol | 4.2.1.104 | EC2854350_RS02990 or WP_000616241.1 | -
carbamate hydro-lyase | Carbamate + 2 H+ <=> CO2 + Ammonium | cytosol | 4.2.1.104 | WP_000616241.1 or EC2854350_RS02990 | -
Cyanate C-N-lyase | Cyanate + H+ + Bicarbonate <=> Carbamate + CO2 | cytosol | - | WP_000616241.1 or EC2854350_RS02990 | -
NADH:hydroxylamine oxidoreductase | H2O + NAD+ + Ammonium <=> 2 H+ + Hydroxylamine + NADH | cytosol | - | EC2854350_RS06740 or WP_000458817.1 | -
nitric oxide dioxygenase | NADH + 2 Nitric oxide + 2 O2 => H+ + NAD+ + 2 Nitrate | cytosol | 1.14.12.17 | 1125636.3.3042_88.peg | -
nitric oxide dioxygenase | NADPH + 2 Nitric oxide + 2 O2 => H+ + NADP+ + 2 Nitrate | cytosol | 1.14.12.17 | 1125636.3.3042_88.peg | -
Ureidoglycolate hydrolase | H2O + 2 H+ + (-)-Ureidoglycolate => CO2 + glyoxylate + 2 Ammonium | cytosol | 3.5.3.19 | EC2854350_RS04165 | -